Generated by homology with MetaCyc database (JunGeng/Microbiota-D3): methylerythritol phosphate pathway I
Organism: an organism or community that the file does not name
6 reactions and 12 genes.

1. 1-deoxy-D-xylulose-5-phosphate synthase;1-deoxy-D-xylulose 5-phosphate synthase;1-deoxyxylulose-5-phosphate synthase, EC 2.2.1.7
   D-glyceraldehyde 3-phosphate + H+ + pyruvate => CO2 + 1-deoxy-D-xylulose 5-phosphate  (system)
   Genes: WP_002574202.1 or WP_002575683.1 or WP_002575813.1 or WP_002576129.1 or WP_002577103.1 or WP_002577705.1 or WP_002578031.1
   Rhea 12606; KEGG R05636

2. 1-deoxy-D-xylulose 5-phosphate reductoisomerase;1-deoxy-D-ribulose 5-phosphate reductoisomerase, EC 1.1.1.267
   2-C-methyl-D-erythritol 4-phosphate + NADP+ <=> 1-deoxy-D-xylulose 5-phosphate + NADPH + H+  (system)
   Genes: WP_002574806.1
   Rhea 13720; KEGG R05688

3. 2-C-methyl-D-erythritol 4-phosphate cytidylyltransferase;4-diphosphocytidyl-2C-methyl-D-erythritol synthase, EC 2.7.7.60
   2-C-methyl-D-erythritol 4-phosphate + CTP + H+ => 4-(cytidine 5'-diphospho)-2-C-methyl-D-erythritol + diphosphate  (system)
   Genes: WP_002576301.1
   Rhea 13429; KEGG R05633

4. 4-(cytidine 5'-diphospho)-2-C-methyl-D-erythritol kinase;4-diphosphocytidyl-2-C-methyl-D-erythritol kinase, EC 2.7.1.148
   4-(cytidine 5'-diphospho)-2-C-methyl-D-erythritol + ATP => 2-phospho-4-(cytidine 5'-diphospho)-2-C-methyl-D-erythritol + ADP + H+  (system)
   Genes: WP_002577485.1
   Rhea 18438; KEGG R05634

5. 2-C-methyl-D-erythritol 2,4-cyclodiphosphate synthase;2C-methyl-D-erythritol 2,4-cyclodiphosphate synthase, EC 4.6.1.12
   2-phospho-4-(cytidine 5'-diphospho)-2-C-methyl-D-erythritol => 2-C-methyl-D-erythritol-2,4-cyclodiphosphate + CMP  (system)
   Genes: WP_002578070.1
   Rhea 23865; KEGG R05637

6. 1-hydroxy-2-methyl-2-(E)-butenyl 4-diphosphate synthase, EC 1.17.7.3
   2-C-methyl-D-erythritol-2,4-cyclodiphosphate + Reduced-flavodoxins => (E)-4-hydroxy-3-methylbut-2-en-1-yl diphosphate + Oxidized-flavodoxins + H+ + H2O  (system)
   Genes: WP_002573245.1
   Rhea 43606

Genes: WP_002573245.1, WP_002578070.1, WP_002574202.1, WP_002575683.1, WP_002575813.1, WP_002576129.1, WP_002577103.1, WP_002577705.1, WP_002578031.1, WP_002574806.1, WP_002576301.1, WP_002577485.1